One subsystem of 821.4651 (emmamglass/PATHGENN), a genome-scale metabolic model of Phocaeicola vulgatus: 6 reactions and 9 genes.
The model file names no subsystems; reactions are grouped by the subsystem or pathway that their identifiers have in BiGG, VMH, KEGG or MetaCyc, so a group may be only a fragment of its pathway.
The model names genes by KEGG entries, such as mthr:MSTHT_0087. These are probably homologs, not this organism's own genes.

- Ethyne + H2O + ATP + H+ + Reducedferredoxin <=> Ethylene + ADP + Phosphate + Oxidizedferredoxin in the cytosol. Reduced Ferredoxin:Acetylene Oxidoreductase (Atp-Hydrolysing) (EC 1.18.6.1), encoded by mthr:MSTHT_0087 or cki:Calkr_1798 or psab:PSAB_21055 or anr:Ana3638_03680 or deu:DBW_0104.
- Formaldehyde + H2O + NAD <=> Formate + NADH + 2 H+ in the cytosol. Formaldehyde dehydrogenase (EC 1.2.1.46), encoded by malk:MalAC0309_0109.
- cis-1,3-Dichloropropene + H2O <=> H+ + Cl- + cis-3-Chloro-2-propene-1-ol in the cytosol. cis-1,3-Dichloropropene chlorohydrolase (EC 3.8.1.5), encoded by dia:Dtpsy_1592.
- Dutch liquid + H2O <=> 2-Chloroethanol + H+ + Cl- in the cytosol. 1,2-Dichloroethane halidohydrolase (EC 3.8.1.5), encoded by dia:Dtpsy_1592.
- trans-1,3-Dichloropropene + H2O <=> trans-3-Chloro-2-propene-1-ol + H+ + Cl- in the cytosol. trans-1,3-Dichloropropene chlorohydrolase (EC 3.8.1.5), encoded by dia:Dtpsy_1592.
- cis-3-Chloro-2-propene-1-ol + NAD <=> cis-3-Chloroallyl aldehyde + NADH + H+ in the cytosol. cis-3-Chloro-2-propene-1-ol:NAD+ oxidoreductase (EC 1.1.1.1), encoded by bfr:BF1290 or bvu:BVU_0760.

Genes: mthr:MSTHT_0087, cki:Calkr_1798, psab:PSAB_21055, anr:Ana3638_03680, deu:DBW_0104, malk:MalAC0309_0109, bfr:BF1290, bvu:BVU_0760, dia:Dtpsy_1592

Subsystem: Chloroalkane and chloroalkene degradation